One subsystem of 352_or_mb1_mdr_rdr_dp_mb2_lib_bz_fix (JorgeAEP/JorgeEspejel_MasterThesis), a genome-scale metabolic model of an organism or community that the file does not name: 6 reactions and 4 genes.
The model file names no subsystems; reactions are grouped by the subsystem or pathway that their identifiers have in BiGG, VMH, KEGG or MetaCyc, so a group may be only a fragment of its pathway.

1. Nicotinic acid 6 Hydroxylase
   Nicotinate + 0.5 O2 => 6-Hydroxynicotinate  (cytosol)
   Genes: HDIOOA_00224 and HDIOOA_03386

2. 6 hydroxynicotinic acid monooxygenase, EC 1.14.13.114
   6-Hydroxynicotinate + 2 H+ + NADH + O2 => CO2 + 2,5-Dihydroxypyridine + H2O + NAD+  (cytosol)
   Genes: HDIOOA_04879

3. 2 5 dihydroxypyridine dioxygenase, EC 1.13.11.9
   2,5-Dihydroxypyridine + O2 => H+ + N-Formyl maleamic acid  (cytosol)

4. N Formyl maleate deformylase, EC 3.5.1.106
   H2O + N-Formyl maleamic acid => Formate + H+ + Maleamate  (cytosol)

5. Pyrazinamidase, EC 3.5.1.107
   H2O + Maleamate => Maleate + Ammonium  (cytosol)

6. Maleate cis trans isomerase, EC 5.2.1.1
   Maleate <=> Fumarate  (cytosol)
   Genes: HDIOOA_01842

Subsystem: Aromatic Compounds Degradation, Nicotinic acid pathway